# Cardiolipin Biosynthesis CL(20:4(5Z,8Z,11Z,14Z)/18:1(9Z)/22:5(7Z,10Z,13Z,16Z,19Z)/18:0) (SMP0321396)

Organism: Mus musculus
Category: Metabolite Pathway / Metabolic

## Reactions among these elements
1. Dihydroxyacetone phosphate + NADH => Glycerol 3-phosphate + NAD; catalyst: Glycerol-3-phosphate dehydrogenase [NAD(+)], cytoplasmic (Gpd1)
2. Arachidonyl-CoA + Glycerol 3-phosphate => Coenzyme A + LysoPA(20:4(5Z,8Z,11Z,14Z)/0:0); catalyst: Glycerol-3-phosphate acyltransferase (Gpam)
3. LysoPA(20:4(5Z,8Z,11Z,14Z)/0:0) + Oleoyl-CoA => PA(20:4(5Z,8Z,11Z,14Z)/18:1(9Z)) + Coenzyme A; catalyst: 1-Acyl-sn-glycerol-3-phosphate acyltransferase epsilon (Agpat5)
4. Cytidine triphosphate + PA(20:4(5Z,8Z,11Z,14Z)/18:1(9Z)) => Pyrophosphate + CDP-DG(20:4(5Z,8Z,11Z,14Z)/18:1(9Z)); catalyst: Phosphatidate cytidylyltransferase 2 (Cds2)
5. CDP-DG(20:4(5Z,8Z,11Z,14Z)/18:1(9Z)) + Glycerol 3-phosphate => PGP(20:4(5Z,8Z,11Z,14Z)/18:1(9Z)) + Cytidine monophosphate; catalyst: CDP-diacylglycerol--glycerol-3-phosphate 3-phosphatidyltransferase, mitochondrial (Pgs1)

## Proteins
Glycerol-3-phosphate dehydrogenase [NAD(+)], cytoplasmic (Gpd1, P13707); Glycerol-3-phosphate dehydrogenase [NAD(+)], cytoplasmic (Gpd1, Q5DTS5); 1-Acyl-sn-glycerol-3-phosphate acyltransferase epsilon (Agpat5, Q9D1E8); 1-acyl-sn-glycerol-3-phosphate acyltransferase epsilon (Agpat5, Q8CGN6); Phosphatidate cytidylyltransferase 2 (Cds2, Q99L43); Phosphatidate cytidylyltransferase 2 (Cds2, Q6NSU1); CDP-diacylglycerol--glycerol-3-phosphate 3-phosphatidyltransferase, mitochondrial (Pgs1, Q8BHF7); CDP-diacylglycerol--glycerol-3-phosphate 3-phosphatidyltransferase, mitochondrial (Pgs1, Q8R4R7); Phosphatidylglycerophosphatase and protein-tyrosine phosphatase 1 (Ptpmt1, Q66GT5); Phosphatidylglycerophosphatase and protein-tyrosine phosphatase 1 (Ptpmt1, Q9D622); Glycerol-3-phosphate acyltransferase; Cardiolipin synthase

## Genes in the diagram
Gpam, Crls1

## Metabolites
Arachidonyl-CoA; CDP-DG(20:4(5Z,8Z,11Z,14Z)/18:1(9Z)); CDP-DG(22:5(7Z,10Z,13Z,16Z,19Z)/18:0); Coenzyme A; Cytidine monophosphate; Cytidine triphosphate; Dihydroxyacetone phosphate; Glycerol 3-phosphate; Hydrogen Ion; LysoPA(20:4(5Z,8Z,11Z,14Z)/0:0); NAD; NADH; Oleoyl-CoA; PA(20:4(5Z,8Z,11Z,14Z)/18:1(9Z)); PG(16:0/16:0); PGP(20:4(5Z,8Z,11Z,14Z)/18:1(9Z)); Phosphate; Pyrophosphate; Water

## Description
Cardiolipin (CL) is an important component of the inner mitochondrial membrane where it constitutes about 20% of the total lipid composition. It is essential for the optimal function of numerous enzymes that are involved in mitochondrial energy metabolism (Wikipedia). Cardiolipin biosynthesis occurs mainly in the mitochondria, but there also exists an alternative synthesis route for CDP-diacylglycerol that takes place in the endoplasmic reticulum. This second route may supplement this pathway. All membrane-localized enzymes are coloured dark green in the image. First, dihydroxyacetone phosphate (or glycerone phosphate) from glycolysis is used by the cytosolic enzyme glycerol-3-phosphate dehydrogenase [NAD(+)] to synthesize sn-glycerol 3-phosphate. Second, the mitochondrial outer membrane enzyme glycerol-3-phosphate acyltransferase esterifies an acyl-group to the sn-1 position of sn-glycerol 3-phosphate to form 1-acyl-sn-glycerol 3-phosphate (lysophosphatidic acid or LPA). Third, the enzyme 1-acyl-sn-glycerol-3-phosphate acyltransferase converts LPA into phosphatidic acid (PA or 1,2-diacyl-sn-glycerol 3-phosphate) by esterifying an acyl-group to the sn-2 position of the glycerol backbone. PA is then transferred to the inner mitochondrial membrane to continue cardiolipin synthesis. Fourth, magnesium-dependent phosphatidate cytidylyltransferase catalyzes the conversion of PA into CDP-diacylglycerol. Fifth, CDP-diacylglycerol--glycerol-3-phosphate 3-phosphatidyltransferase synthesizes phosphatidylglycerophosphate (PGP). Sixth, phosphatidylglycerophosphatase and protein-tyrosine phosphatase dephosphorylates PGP to form phosphatidylglycerol (PG). Last, cardiolipin synthase catalyzes the synthesis of cardiolipin by transferring a phosphatidyl group from a second CDP-diacylglycerol to PG. It requires a divalent metal cation cofactor.

## References
PMID 3027100, PMID 3755721, PMID 3015943, PMID 1721057, PMID 16682971, PMID 16141072